Achromobacter xylosoxidans GCA_001558755.2 (cristalzucsd/Achromobacter_xylosoxidans): Folate Metabolism
Organism: Achromobacter xylosoxidans
8 reactions and 19 genes.
The model file names no subsystems; reactions are grouped by the subsystem or pathway that their identifiers have in BiGG, VMH, KEGG or MetaCyc, so a group may be only a fragment of its pathway.

reaction | equation | compartment | EC | gene rule | PMID
GCALDD: Glycolaldehyde dehydrogenase | NAD+ + H2O + Glycolaldehyde -> 2 H+ + Glycolate + NADH | cytoplasm | 1.2.1.21 | G_AMG39348__46__1 [AMG39348.1] or G_AMG37561__46__1 [AMG37561.1] or G_AMG37561__46__1 [AMG37561.1] or G_AMG37561__46__1 [AMG37561.1] or G_AMG36523__46__1 [AMG36523.1] or G_AMG36045__46__1 [AMG36045.1] or G_AMG38498__46__1 [AMG38498.1] or G_AMG37985__46__1 [AMG37985.1] | -
FTHFD: Formyltetrahydrofolate deformylase | 10-Formyltetrahydrofolate + H2O -> H+ + 5,6,7,8-Tetrahydrofolate + Formate | cytoplasm | 3.5.1.10 | G_AMG37022__46__1 [AMG37022.1] | -
GLYCL: Glycine Cleavage System | NAD+ + 5,6,7,8-Tetrahydrofolate + Glycine -> Ammonium + 5,10-Methylenetetrahydrofolate + NADH + CO2 | cytoplasm | 1.4.4.2, 1.8.1.4, 2.1.2.10 | (G_AMG36606__46__1 [AMG36606.1] and G_AMG35774__46__1 [AMG35774.1] and G_AMG35729__46__1 [AMG35729.1] and G_AMG35467__46__1 [AMG35467.1] and G_AMG38412__46__1 [AMG38412.1]) or (G_AMG38602__46__1 [AMG38602.1] and G_AMG38604__46__1 [AMG38604.1] and G_AMG38603__46__1 [AMG38603.1]) | -
MTHFR2: 5,10-methylenetetrahydrofolate reductase (NADH) | 2 H+ + 5,10-Methylenetetrahydrofolate + NADH -> 5-Methyltetrahydrofolate + NAD+ | cytoplasm | 1.5.1.20 | G_AMG37651__46__1 [AMG37651.1] or G_AMG38186__46__1 [AMG38186.1] | -
MTHFD: Methylenetetrahydrofolate dehydrogenase (NADP) | NADP+ + 5,10-Methylenetetrahydrofolate <-> 5,10-Methenyltetrahydrofolate + NADPH | cytoplasm | 1.5.1.5 | G_AMG35734__46__1 [AMG35734.1] | -
THFAT: Tetrahydrofolate aminomethyltransferase | H2O + 5,10-Methenyltetrahydrofolate -> H+ + 5-Formyltetrahydrofolate | cytoplasm | 2.1.2.10 | G_AMG38602__46__1 [AMG38602.1] | -
FOMETRi: Aminomethyltransferase | H+ + 5-Formyltetrahydrofolate -> H2O + 5,10-Methenyltetrahydrofolate | cytoplasm | 2.1.2.10 | G_AMG38602__46__1 [AMG38602.1] or G_AUZ18262__46__1 [AUZ18262.1] | -
MTHFC: Methenyltetrahydrofolate cyclohydrolase | H2O + 5,10-Methenyltetrahydrofolate <-> 10-Formyltetrahydrofolate + H+ | cytoplasm | 3.5.4.9, 1.5.1.15 | G_AMG35734__46__1 [AMG35734.1] | -